# Butanoate metabolism - Microbacterium sp. PAMC 28756
KEGG pathway mip00650
Organism: Microbacterium sp. PAMC 28756 (Prokaryotes > Bacteria > Actinomycetota > Microbacterium)
Projected from a reference pathway through KEGG orthologs, so not all of it need apply to this organism.
Class: Metabolism > Carbohydrate metabolism

[GABA (gamma-Aminobutyrate) shunt (module M00027, complete in this genome)]
Step 1: L-Glutamate => 4-Aminobutanoate. L-Glutamate <=> 4-Aminobutanoate + CO2 (R00261, EC 4.1.1.15). Catalysed by glutamate decarboxylase: AXH82_04650.
Step 2: 4-Aminobutanoate <=> Succinate semialdehyde. 4-Aminobutanoate + 2-Oxoglutarate <=> Succinate semialdehyde + L-Glutamate (R01648, EC 2.6.1.19). Catalysed by 4-aminobutyrate aminotransferase / (S)-3-amino-2-methylpropionate transaminase / 5-aminovalerate transaminase: AXH82_02660, AXH82_03520.
Step 3: Succinate semialdehyde => Succinate. Succinate semialdehyde + NAD+ + H2O <=> Succinate + NADH + H+ (R00713, EC 1.2.1.16). Catalysed by succinate-semialdehyde dehydrogenase / glutarate-semialdehyde dehydrogenase: AXH82_02635, AXH82_02640. Alternatively: Succinate semialdehyde + NADP+ + H2O <=> Succinate + NADPH + H+ (R00714, EC 1.2.1.16, 1.2.1.79). Catalysed by succinate-semialdehyde dehydrogenase / glutarate-semialdehyde dehydrogenase: AXH82_02635, AXH82_02640.

[Further reactions]
  Acetyl-CoA <=> Acetoacetyl-CoA. 2 Acetyl-CoA <=> CoA + Acetoacetyl-CoA (R00238, EC 2.3.1.9). Catalysed by acetyl-CoA C-acetyltransferase: AXH82_04245, AXH82_13765.
  Acetoacetate <=> (R)-3-Hydroxybutanoate. (R)-3-Hydroxybutanoate + NAD+ <=> Acetoacetate + NADH + H+ (R01361, EC 1.1.1.30). Catalysed by 3-hydroxybutyrate dehydrogenase: AXH82_06305.
  Acetoacetate <=> Acetoacetyl-CoA. Succinyl-CoA + Acetoacetate <=> Succinate + Acetoacetyl-CoA (R00410, EC 2.8.3.5). Catalysed by 3-oxoacid CoA-transferase subunit A: AXH82_13755; 3-oxoacid CoA-transferase subunit B: AXH82_13760.
  Succinate <=> Fumarate. Quinone + Succinate <=> Hydroquinone + Fumarate (R02164, EC 1.3.5.1). Catalysed by succinate dehydrogenase flavoprotein subunit: AXH82_00845, AXH82_09645; succinate dehydrogenase iron-sulfur subunit: AXH82_00850; succinate dehydrogenase cytochrome b subunit: AXH82_00835; succinate dehydrogenase membrane anchor subunit: AXH82_00840.
  Pyruvate => (S)-2-Acetolactate. (S)-2-Acetolactate + CO2 <=> 2 Pyruvate (R00226, EC 2.2.1.6). Catalysed by acetolactate synthase I/II/III large subunit: AXH82_13795, AXH82_11210; acetolactate synthase I/III small subunit: AXH82_13800.
  Diacetyl => (S)-Acetoin. Diacetyl + NADH + H+ <=> (S)-Acetoin + NAD+ (R09078, EC 1.1.1.304). Catalysed by meso-butanediol dehydrogenase / (S,S)-butanediol dehydrogenase / diacetyl reductase: AXH82_11395.
  (S)-Acetoin <=> (S,S)-Butane-2,3-diol. (S,S)-Butane-2,3-diol + NAD+ <=> (S)-Acetoin + NADH + H+ (R03707, EC 1.1.1.76). Catalysed by meso-butanediol dehydrogenase / (S,S)-butanediol dehydrogenase / diacetyl reductase: AXH82_11395.
  Crotonoyl-CoA <=> (S)-3-Hydroxybutanoyl-CoA. (S)-3-Hydroxybutanoyl-CoA <=> Crotonoyl-CoA + H2O (R03026, EC 4.2.1.150, 4.2.1.17). Catalysed by enoyl-CoA hydratase: AXH82_04285; short-chain-enoyl-CoA hydratase: AXH82_11315.
  (S)-3-Hydroxybutanoyl-CoA <=> Acetoacetyl-CoA. (S)-3-Hydroxybutanoyl-CoA + NADP+ <=> Acetoacetyl-CoA + NADPH + H+ (R01976, EC 1.1.1.157). Catalysed by 3-hydroxybutyryl-CoA dehydrogenase: AXH82_11310.
  meso-2,3-Butanediol <=> (R)-Acetoin. meso-2,3-Butanediol + NAD+ <=> (R)-Acetoin + NADH + H+ (R10505, EC 1.1.1.-). Catalysed by meso-butanediol dehydrogenase / (S,S)-butanediol dehydrogenase / diacetyl reductase: AXH82_11395.

[Modules complete in this genome]
  GABA (gamma-Aminobutyrate) shunt (M00027)
